A KEGG organism pathway
Organism: Nostoc sp. PCC 7107 (Prokaryotes > Bacteria > Cyanobacteriota > Nostoc) (part 2 of 2)
Derived from the reference map by orthology, which does not show that the pathway is active here.

[Further reactions]
- Succinate semialdehyde <=> Succinate. Succinate semialdehyde + NADP+ + H2O <=> Succinate + NADPH + H+ (R00714, EC 1.2.1.16, 1.2.1.79). Catalysed by succinate-semialdehyde dehydrogenase / glutarate-semialdehyde dehydrogenase: Nos7107_2227.
- (S)-3-Hydroxybutanoyl-CoA <=> Acetoacetyl-CoA. (S)-3-Hydroxybutanoyl-CoA + NADP+ <=> Acetoacetyl-CoA + NADPH + H+ (R01976, EC 1.1.1.157). Catalysed by 3-hydroxybutyryl-CoA dehydrogenase: Nos7107_3474.
- L-Glutamate <=> L-Glutamine. 2 L-Glutamate + 2 Oxidized ferredoxin <=> L-Glutamine + 2-Oxoglutarate + 2 Reduced ferredoxin + 2 H+ (R00021, EC 1.4.7.1). Catalysed by glutamate synthase (ferredoxin): Nos7107_2676.
- L-Glutamate <=> 2-Oxoglutarate. L-Glutamate + NAD+ + H2O <=> 2-Oxoglutarate + Ammonia + NADH + H+ (R00243, EC 1.4.1.3). Catalysed by glutamate dehydrogenase (NAD(P)+): Nos7107_3950.
- 2-Oxoglutarate <=> Succinyl-CoA. 2-Oxoglutarate + CoA + NAD+ <=> Succinyl-CoA + CO2 + NADH + H+ (R08549, EC 1.2.1.105). Catalysed by dihydrolipoyl dehydrogenase: Nos7107_0171.
- L-Glutamate <=> 4-Aminobutanoate. L-Glutamate <=> 4-Aminobutanoate + CO2 (R00261, EC 4.1.1.15). Catalysed by glutamate decarboxylase: Nos7107_3484.
- 4-Aminobutanoate <=> Succinate semialdehyde. 4-Aminobutanoate + 2-Oxoglutarate <=> Succinate semialdehyde + L-Glutamate (R01648, EC 2.6.1.19). Catalysed by 4-aminobutyrate aminotransferase: Nos7107_0107.
- L-Glutamate <=> L-Glutamyl-tRNA(Glu). tRNA(Glu) + L-Glutamate + ATP <=> L-Glutamyl-tRNA(Glu) + Diphosphate + AMP (R05578, EC 6.1.1.17). Catalysed by glutamyl-tRNA synthetase: Nos7107_2629.
- L-Glutamyl-tRNA(Glu) <=> (S)-4-Amino-5-oxopentanoate. L-Glutamyl-tRNA(Glu) + NADPH + H+ <=> (S)-4-Amino-5-oxopentanoate + tRNA(Glu) + NADP+ (R04109, EC 1.2.1.70). Catalysed by glutamyl-tRNA reductase: Nos7107_0928.
- (S)-4-Amino-5-oxopentanoate <=> 5-Aminolevulinate. 5-Aminolevulinate <=> (S)-4-Amino-5-oxopentanoate (R02272, EC 5.4.3.8). Catalysed by glutamate-1-semialdehyde 2,1-aminomutase: Nos7107_4616.
- 5-Aminolevulinate <=> Porphobilinogen. 2 5-Aminolevulinate <=> Porphobilinogen + 2 H2O (R00036, EC 4.2.1.24). Catalysed by porphobilinogen synthase: Nos7107_2442.
- Porphobilinogen <=> Hydroxymethylbilane. 4 Porphobilinogen + H2O <=> Hydroxymethylbilane + 4 Ammonia (R00084, EC 2.5.1.61). Catalysed by hydroxymethylbilane synthase: Nos7107_1936.
- Hydroxymethylbilane <=> Uroporphyrinogen III. Hydroxymethylbilane <=> Uroporphyrinogen III + H2O (R03165, EC 4.2.1.75). Catalysed by uroporphyrinogen III methyltransferase / synthase: Nos7107_4221.
- Uroporphyrinogen III <=> Precorrin 2. 2 S-Adenosyl-L-methionine + Uroporphyrinogen III <=> 2 S-Adenosyl-L-homocysteine + Precorrin 2 (R03194, EC 2.1.1.107). Catalysed by uroporphyrin-III C-methyltransferase: Nos7107_2805; uroporphyrinogen III methyltransferase / synthase: Nos7107_4221.
- 3-Phospho-D-glycerate <=> 3-Phosphonooxypyruvate. 3-Phospho-D-glycerate + NAD+ <=> 3-Phosphonooxypyruvate + NADH + H+ (R01513, EC 1.1.1.95). Catalysed by D-3-phosphoglycerate dehydrogenase / 2-oxoglutarate reductase: Nos7107_2146.
- D-Fructose 6-phosphate <=> D-Erythrose 4-phosphate. D-Fructose 6-phosphate + Orthophosphate <=> Acetyl phosphate + D-Erythrose 4-phosphate + H2O (R00761, EC 4.1.2.22). Catalysed by xylulose-5-phosphate/fructose-6-phosphate phosphoketolase: Nos7107_4441.
- D-Ribose 5-phosphate <=> 5-Phospho-alpha-D-ribose 1-diphosphate. ATP + D-Ribose 5-phosphate <=> AMP + 5-Phospho-alpha-D-ribose 1-diphosphate (R01049, EC 2.7.6.1). Catalysed by ribose-phosphate pyrophosphokinase: Nos7107_2974.
- L-Serine <=> O-Acetyl-L-serine. L-Serine + Acetyl-CoA <=> O-Acetyl-L-serine + CoA (R00586, EC 2.3.1.30). Catalysed by serine O-acetyltransferase: Nos7107_2210, Nos7107_2764, Nos7107_2873, Nos7107_3314.
- Hydrogen sulfide + O-Acetyl-L-serine <=> Acetate + L-Cysteine. O-Acetyl-L-serine + Hydrogen sulfide <=> L-Cysteine + Acetate (R00897, EC 2.5.1.47). Catalysed by cysteine synthase: Nos7107_0695, Nos7107_0744, Nos7107_2871.
- L-Serine <=> 5,10-Methylenetetrahydromethanopterin. L-Serine + 5,6,7,8-Tetrahydromethanopterin <=> 5,10-Methylenetetrahydromethanopterin + Glycine + H2O (R09099, EC 2.1.2.1). Catalysed by glycine hydroxymethyltransferase: Nos7107_2021.
- 2-Phospho-D-glycerate <=> 3-Phospho-D-glycerate (R01518, EC 5.4.2.12). Catalysed by 2,3-bisphosphoglycerate-independent phosphoglycerate mutase: Nos7107_2580.
- alpha-D-Glucose 6-phosphate <=> beta-D-Fructose 6-phosphate (R02740, EC 5.3.1.9). Catalysed by glucose-6-phosphate isomerase: Nos7107_0923.
- 4-Hydroxybenzoate <=> Phenol. 4-Hydroxybenzoate <=> Phenol + CO2 (R01238, EC 4.1.1.61). Catalysed by flavin prenyltransferase: Nos7107_1652.
- S-(Hydroxymethyl)glutathione <=> S-Formylglutathione. S-(Hydroxymethyl)glutathione + NAD+ <=> S-Formylglutathione + NADH + H+ (R06983, EC 1.1.1.284). Catalysed by S-(hydroxymethyl)glutathione dehydrogenase / alcohol dehydrogenase: Nos7107_0605.
- S-Formylglutathione <=> Formate. S-Formylglutathione + H2O <=> Formate + Glutathione (R00527, EC 3.1.2.12). Catalysed by S-formylglutathione hydrolase: Nos7107_0608.
- Coenzyme F420 <=> Reduced coenzyme F420. Coenzyme F420 + Hydrogen <=> Reduced coenzyme F420 (R03025, EC 1.12.98.1). Catalysed by coenzyme F420 hydrogenase subunit beta: Nos7107_3400.
- D-Gluconic acid <=> 6-Phospho-D-gluconate. ATP + D-Gluconic acid <=> ADP + 6-Phospho-D-gluconate (R01737, EC 2.7.1.12). Catalysed by gluconokinase: Nos7107_1103.
- L-Aspartate 4-semialdehyde <=> (2S,4S)-4-Hydroxy-2,3,4,5-tetrahydrodipicolinate. L-Aspartate 4-semialdehyde + Pyruvate <=> (2S,4S)-4-Hydroxy-2,3,4,5-tetrahydrodipicolinate + H2O (R10147, EC 4.3.3.7). Catalysed by 4-hydroxy-tetrahydrodipicolinate synthase: Nos7107_0830.
- (S)-Allantoin <=> Allantoate. (S)-Allantoin + H2O <=> Allantoate (R02425, EC 3.5.2.5). Catalysed by allantoinase: Nos7107_2886.
- Urea <=> HCO3- + Ammonia. Urea + 2 H2O <=> HCO3- + 2 Ammonia (R13420, EC 3.5.1.5). Catalysed by urease subunit alpha: Nos7107_1690; urease subunit beta: Nos7107_1687; urease subunit gamma: Nos7107_1686.
- Ammonia <=> L-Glutamine. ATP + L-Glutamate + Ammonia <=> ADP + Orthophosphate + L-Glutamine (R00253, EC 6.3.1.2). Catalysed by glutamine synthetase: Nos7107_3898.
- Acrylic acid <=> Acrylamide. Acrylic acid + Ammonia <=> Acrylamide + H2O (R05551, EC 3.5.1.4). Catalysed by amidase: Nos7107_0886.
- Sulfate <=> Adenylyl sulfate. ADP + Sulfate <=> Orthophosphate + Adenylyl sulfate (R00530, EC 2.7.7.5). Catalysed by sulfate adenylyltransferase (ADP) / ATP adenylyltransferase: Nos7107_4535.
- 3'-Phosphoadenylyl sulfate <=> Adenylyl sulfate. 3'-Phosphoadenylyl sulfate + H2O <=> Adenylyl sulfate + Orthophosphate (R00508, EC 3.1.3.7). Catalysed by 3'(2'), 5'-bisphosphate nucleotidase: Nos7107_0898.
- Nitrogen <=> Ammonia. 16 ATP + Nitrogen + 8 Reduced ferredoxin + 8 H+ + 16 H2O <=> 16 Orthophosphate + 16 ADP + 8 Oxidized ferredoxin + 2 Ammonia + Hydrogen (R05185, EC 1.18.6.1). Catalysed by nitrogenase molybdenum-iron protein alpha chain: Nos7107_3366; nitrogenase iron protein NifH: Nos7107_1016, Nos7107_3365; nitrogenase molybdenum-iron protein beta chain: Nos7107_3375.
- Thiosulfate <=> Sulfite. Thiosulfate + Cyanide ion <=> Sulfite + Thiocyanate (R01931, EC 2.8.1.1). Catalysed by thiosulfate/3-mercaptopyruvate sulfurtransferase: Nos7107_2786, Nos7107_3851.
- D-Glucose 1-phosphate <=> UDP-glucose. UTP + D-Glucose 1-phosphate <=> Diphosphate + UDP-glucose (R00289, EC 2.7.7.9). Catalysed by UTP---glucose-1-phosphate uridylyltransferase: Nos7107_2317.
- UDP-glucose <=> UDP-glucuronate. UDP-glucose + H2O + 2 NAD+ <=> UDP-glucuronate + 2 NADH + 2 H+ (R00286, EC 1.1.1.22). Catalysed by UDPglucose 6-dehydrogenase: Nos7107_2528.
- Ethanol <=> Acetaldehyde. Ethanol + NADP+ <=> Acetaldehyde + NADPH + H+ (R00746, EC 1.1.1.2). Catalysed by alcohol/geraniol dehydrogenase (NADP+): Nos7107_4857.
- Ethanol <=> Acetaldehyde. Ethanol + NAD+ <=> Acetaldehyde + NADH + H+ (R00754, EC 1.1.1.1). Catalysed by S-(hydroxymethyl)glutathione dehydrogenase / alcohol dehydrogenase: Nos7107_0605.
- D-Fructose 1-phosphate <=> Glycerone phosphate. D-Fructose 1-phosphate <=> Glycerone phosphate + D-Glyceraldehyde (R02568, EC 4.1.2.13). Catalysed by fructose-bisphosphate aldolase, class II: Nos7107_0250; fructose-bisphosphate aldolase, class I: Nos7107_0708.
- beta-D-Glucose <=> beta-D-Glucose 6-phosphate. ATP + beta-D-Glucose <=> ADP + beta-D-Glucose 6-phosphate (R01600, EC 2.7.1.2). Catalysed by glucokinase: Nos7107_0535; glucokinase: Nos7107_0626, Nos7107_1587.
- beta-D-Glucose <=> beta-D-Glucose 6-phosphate. Polyphosphate + beta-D-Glucose <=> Polyphosphate + beta-D-Glucose 6-phosphate (R02187, EC 2.7.1.63). Catalysed by polyphosphate glucokinase: Nos7107_0394.
- alpha-D-Glucose <=> alpha-D-Glucose 6-phosphate. ATP + alpha-D-Glucose <=> ADP + alpha-D-Glucose 6-phosphate (R01786, EC 2.7.1.2). Catalysed by glucokinase: Nos7107_0535; glucokinase: Nos7107_0626, Nos7107_1587.
- alpha-D-Glucose <=> alpha-D-Glucose 6-phosphate. Polyphosphate + alpha-D-Glucose <=> Polyphosphate + alpha-D-Glucose 6-phosphate (R02189, EC 2.7.1.63). Catalysed by polyphosphate glucokinase: Nos7107_0394.
- Benzoyl phosphate <=> Benzoate. Benzoyl phosphate + H2O <=> Benzoate + Orthophosphate (R01421, EC 3.6.1.7). Catalysed by acylphosphatase: Nos7107_5059.
- Pyridoxine <=> Pyridoxal. Pyridoxine + NADP+ <=> Pyridoxal + NADPH + H+ (R01708, EC 1.1.1.65). Catalysed by pyridoxine 4-dehydrogenase: Nos7107_1306.
- Pyridoxamine <=> Pyridoxal. Pyridoxamine + H2O + Oxygen <=> Pyridoxal + Ammonia + Hydrogen peroxide (R01710, EC 1.4.3.5). Catalysed by pyridoxamine 5'-phosphate oxidase: Nos7107_2321, Nos7107_2759.
- Pyridoxine <=> Pyridoxal. Pyridoxine + Oxygen <=> Pyridoxal + Hydrogen peroxide (R01711, EC 1.4.3.5). Catalysed by pyridoxamine 5'-phosphate oxidase: Nos7107_2321, Nos7107_2759.
- L-Homoserine <=> O-Phospho-L-homoserine. ATP + L-Homoserine <=> ADP + O-Phospho-L-homoserine (R01771, EC 2.7.1.39). Catalysed by homoserine kinase: Nos7107_1392.
- O-Phospho-L-homoserine <=> L-Threonine. O-Phospho-L-homoserine + H2O <=> L-Threonine + Orthophosphate (R01466, EC 4.2.3.1). Catalysed by threonine synthase: Nos7107_0117, Nos7107_3219.
- L-Threonine <=> Glycine. L-Threonine <=> Glycine + Acetaldehyde (R00751, EC 4.1.2.48). Catalysed by threonine aldolase: Nos7107_1357.
- L-Homoserine <=> L-Aspartate 4-semialdehyde. L-Homoserine + NAD+ <=> L-Aspartate 4-semialdehyde + NADH + H+ (R01773, EC 1.1.1.3). Catalysed by homoserine dehydrogenase: Nos7107_0971.
- L-Homoserine <=> L-Aspartate 4-semialdehyde. L-Homoserine + NADP+ <=> L-Aspartate 4-semialdehyde + NADPH + H+ (R01775, EC 1.1.1.3). Catalysed by homoserine dehydrogenase: Nos7107_0971.
- LL-2,6-Diaminoheptanedioate <=> meso-2,6-Diaminoheptanedioate (R02735, EC 5.1.1.7). Catalysed by diaminopimelate epimerase: Nos7107_0129, Nos7107_3873.
- meso-2,6-Diaminoheptanedioate <=> L-Lysine. meso-2,6-Diaminoheptanedioate <=> L-Lysine + CO2 (R00451, EC 4.1.1.20). Catalysed by diaminopimelate decarboxylase: Nos7107_0562.
- Geraniol <=> Geranial. Geraniol + NADP+ <=> Geranial + NADPH + H+ (R03581, EC 1.1.1.183). Catalysed by alcohol/geraniol dehydrogenase (NADP+): Nos7107_4857.
- 4-Hydroxyphenylglyoxylate <=> 4-Hydroxybenzaldehyde. 4-Hydroxyphenylglyoxylate <=> 4-Hydroxybenzaldehyde + CO2 (R02672, EC 4.1.1.7). Catalysed by benzoylformate decarboxylase: Nos7107_3343.
- 2,3,4,5-Tetrahydrodipicolinate <=> (2S,4S)-4-Hydroxy-2,3,4,5-tetrahydrodipicolinate. 2,3,4,5-Tetrahydrodipicolinate + NAD+ + H2O <=> (2S,4S)-4-Hydroxy-2,3,4,5-tetrahydrodipicolinate + NADH + H+ (R04198, EC 1.17.1.8). Catalysed by 4-hydroxy-tetrahydrodipicolinate reductase: Nos7107_0370.
- 2,3,4,5-Tetrahydrodipicolinate <=> (2S,4S)-4-Hydroxy-2,3,4,5-tetrahydrodipicolinate. 2,3,4,5-Tetrahydrodipicolinate + NADP+ + H2O <=> (2S,4S)-4-Hydroxy-2,3,4,5-tetrahydrodipicolinate + NADPH + H+ (R04199, EC 1.17.1.8). Catalysed by 4-hydroxy-tetrahydrodipicolinate reductase: Nos7107_0370.
- Protoanemonin <=> cis-Acetylacrylate. Protoanemonin + H2O <=> cis-Acetylacrylate (R05510, EC 3.1.1.45). Catalysed by carboxymethylenebutenolidase: Nos7107_0660, Nos7107_0821, Nos7107_1014, Nos7107_4762.
- N-Succinyl-LL-2,6-diaminoheptanedioate <=> N-Succinyl-2-L-amino-6-oxoheptanedioate. N-Succinyl-LL-2,6-diaminoheptanedioate + 2-Oxoglutarate <=> N-Succinyl-2-L-amino-6-oxoheptanedioate + L-Glutamate (R04475, EC 2.6.1.17). Catalysed by acetylornithine/N-succinyldiaminopimelate aminotransferase: Nos7107_4934.
- cis-4-Carboxymethylenebut-2-en-4-olide <=> 2-Maleylacetate. cis-4-Carboxymethylenebut-2-en-4-olide + H2O <=> 2-Maleylacetate (R03893, EC 3.1.1.45). Catalysed by carboxymethylenebutenolidase: Nos7107_0660, Nos7107_0821, Nos7107_1014, Nos7107_4762.
- Chloroacetaldehyde <=> Chloroacetic acid. Chloroacetaldehyde + NAD+ + H2O <=> Chloroacetic acid + NADH + H+ (R05286, EC 1.2.1.3). Catalysed by aldehyde dehydrogenase (NAD+): Nos7107_2939.
- trans-3-Chloro-2-propene-1-ol <=> trans-3-Chloroallyl aldehyde. trans-3-Chloro-2-propene-1-ol + NAD+ <=> trans-3-Chloroallyl aldehyde + NADH + H+ (R05233, EC 1.1.1.1). Catalysed by S-(hydroxymethyl)glutathione dehydrogenase / alcohol dehydrogenase: Nos7107_0605.
- trans-3-Chloroallyl aldehyde <=> trans-3-Chloroacrylic acid. trans-3-Chloroallyl aldehyde + H2O <=> trans-3-Chloroacrylic acid + 2 H+ (R05237, EC 1.2.1.3). Catalysed by aldehyde dehydrogenase (NAD+): Nos7107_2939.
- cis-3-Chloro-2-propene-1-ol <=> cis-3-Chloroallyl aldehyde. cis-3-Chloro-2-propene-1-ol + NAD+ <=> cis-3-Chloroallyl aldehyde + NADH + H+ (R05234, EC 1.1.1.1). Catalysed by S-(hydroxymethyl)glutathione dehydrogenase / alcohol dehydrogenase: Nos7107_0605.
- cis-3-Chloroallyl aldehyde <=> cis-3-Chloroacrylic acid. cis-3-Chloroallyl aldehyde + H2O <=> cis-3-Chloroacrylic acid + 2 H+ (R05238, EC 1.2.1.3). Catalysed by aldehyde dehydrogenase (NAD+): Nos7107_2939.
- cis-2-Chloro-4-carboxymethylenebut-2-en-1,4-olide <=> 2-Chloromaleylacetate. cis-2-Chloro-4-carboxymethylenebut-2-en-1,4-olide + H2O <=> 2-Chloromaleylacetate (R05511, EC 3.1.1.45). Catalysed by carboxymethylenebutenolidase: Nos7107_0660, Nos7107_0821, Nos7107_1014, Nos7107_4762.
- trans-4-Carboxymethylenebut-2-en-4-olide <=> 2-Maleylacetate. trans-4-Carboxymethylenebut-2-en-4-olide + H2O <=> 2-Maleylacetate (R06838, EC 3.1.1.45). Catalysed by carboxymethylenebutenolidase: Nos7107_0660, Nos7107_0821, Nos7107_1014, Nos7107_4762.
- 1-Carboxybiuret <=> Urea-1,3-dicarboxylate. 1-Carboxybiuret + H2O <=> Urea-1,3-dicarboxylate + Ammonia (R12333, EC 3.5.1.131). Catalysed by 1-carboxybiuret hydrolase: Nos7107_0892.
- 2,5-Dichloro-carboxymethylenebut-2-en-4-olide <=> 2,5-Dichloro-4-oxohex-2-enedioate. 2,5-Dichloro-carboxymethylenebut-2-en-4-olide + H2O <=> 2,5-Dichloro-4-oxohex-2-enedioate (R06835, EC 3.1.1.45). Catalysed by carboxymethylenebutenolidase: Nos7107_0660, Nos7107_0821, Nos7107_1014, Nos7107_4762.
- 1-Hydroxymethylnaphthalene <=> 1-Naphthaldehyde. 1-Hydroxymethylnaphthalene + NAD+ <=> 1-Naphthaldehyde + NADH + H+ (R06917, EC 1.1.1.1). Catalysed by S-(hydroxymethyl)glutathione dehydrogenase / alcohol dehydrogenase: Nos7107_0605.
- (2-Naphthyl)methanol <=> 2-Naphthaldehyde. (2-Naphthyl)methanol + NAD+ <=> 2-Naphthaldehyde + NADH + H+ (R06927, EC 1.1.1.1). Catalysed by S-(hydroxymethyl)glutathione dehydrogenase / alcohol dehydrogenase: Nos7107_0605.
- 2-Phenylacetamide <=> Phenylacetic acid. 2-Phenylacetamide + H2O <=> Phenylacetic acid + Ammonia (R02540, EC 3.5.1.4). Catalysed by amidase: Nos7107_0886.
- alpha-Oxo-benzeneacetic acid <=> Benzaldehyde. alpha-Oxo-benzeneacetic acid <=> Benzaldehyde + CO2 (R01764, EC 4.1.1.7). Catalysed by benzoylformate decarboxylase: Nos7107_3343.
- Benzamide <=> Benzoate. Benzamide + H2O <=> Benzoate + Ammonia (R05590, EC 3.5.1.4). Catalysed by amidase: Nos7107_0886.
- Trinitrotoluene <=> 4-Hydroxylamino-2,6-dinitrotoluene. Trinitrotoluene + 2 NADPH + 2 H+ <=> 4-Hydroxylamino-2,6-dinitrotoluene + 2 NADP+ + H2O (R08014, EC 1.-.-.-). Catalysed by N-ethylmaleimide reductase: Nos7107_4303.
- 2,4-Diamino-6-nitrotoluene <=> 2,4-Diamino-6-hydroxylaminotoluene (R08034, EC 1.12.99.6). Catalysed by uptake hydrogenase small subunit: Nos7107_4690; uptake hydrogenase large subunit: Nos7107_4692.
- Trinitrotoluene <=> 4-Hydroxylamino-2,6-dinitrotoluene. Trinitrotoluene + 2 NADH + 2 H+ <=> 4-Hydroxylamino-2,6-dinitrotoluene + 2 NAD+ + H2O (R08017, EC 1.-.-.-). Catalysed by N-ethylmaleimide reductase: Nos7107_4303.
- Trinitrotoluene <=> 2-Hydroxylamino-4,6-dinitrotoluene. Trinitrotoluene + 2 NADH + 2 H+ <=> 2-Hydroxylamino-4,6-dinitrotoluene + 2 NAD+ + H2O (R08042, EC 1.-.-.-). Catalysed by N-ethylmaleimide reductase: Nos7107_4303.
- Nerol <=> cis-Citral. Nerol + NADP+ <=> cis-Citral + NADPH + H+ (R08083, EC 1.1.1.183). Catalysed by alcohol/geraniol dehydrogenase (NADP+): Nos7107_4857.
- 5-Fluoromuconolactone <=> 2-Maleylacetate. 5-Fluoromuconolactone + H2O <=> 2-Maleylacetate + Hydrofluoric acid (R08120, EC 3.1.1.45). Catalysed by carboxymethylenebutenolidase: Nos7107_0660, Nos7107_0821, Nos7107_1014, Nos7107_4762.
- 4-Fluoromuconolactone <=> 2-Maleylacetate. 4-Fluoromuconolactone + H2O <=> 2-Maleylacetate + Hydrofluoric acid (R08121, EC 3.1.1.45). Catalysed by carboxymethylenebutenolidase: Nos7107_0660, Nos7107_0821, Nos7107_1014, Nos7107_4762.
- 2,3,5-Trichlorodienelactone <=> 2,3,5-Trichloromaleylacetate. 2,3,5-Trichlorodienelactone + H2O <=> 2,3,5-Trichloromaleylacetate (R09136, EC 3.1.1.45). Catalysed by carboxymethylenebutenolidase: Nos7107_0660, Nos7107_0821, Nos7107_1014, Nos7107_4762.
- 3-Chloro-2-methyldienelactone <=> 3-Chloro-2-methylmaleylacetate. 3-Chloro-2-methyldienelactone + H2O <=> 3-Chloro-2-methylmaleylacetate (R09220, EC 3.1.1.45). Catalysed by carboxymethylenebutenolidase: Nos7107_0660, Nos7107_0821, Nos7107_1014, Nos7107_4762.
- 2-Chloro-5-methyl-cis-dienelactone <=> 2-Chloro-5-methylmaleylacetate. 2-Chloro-5-methyl-cis-dienelactone + H2O <=> 2-Chloro-5-methylmaleylacetate (R09222, EC 3.1.1.45). Catalysed by carboxymethylenebutenolidase: Nos7107_0660, Nos7107_0821, Nos7107_1014, Nos7107_4762.

Name of this pathway: Microbial metabolism in diverse environments - Nostoc sp. PCC 7107
KEGG pathway nos01120

[Modules complete in this genome]
- Pentose phosphate pathway (Pentose phosphate cycle) (M00004)
- Pentose phosphate pathway, oxidative phase, glucose-6P => ribulose-5P (M00006)
- Pentose phosphate pathway, non-oxidative phase, fructose-6P => ribose-5P (M00007)
- Assimilatory sulfate reduction, sulfate => H2S (M00176)
- Assimilatory nitrate reduction, nitrate => ammonia (M00531)
- CAM (Crassulacean acid metabolism), dark (M00168)
- Reductive pentose phosphate cycle (Calvin cycle) (M00165)
- Nitrogen fixation, nitrogen => ammonia (M00175)
